EcuniculiEC2 (maureencarey/paradigm): Intracellular demand
Organism: an organism or community that the file does not name
1 reaction.
The model file names no subsystems; reactions are grouped by the subsystem or pathway that their identifiers have in BiGG, VMH, KEGG or MetaCyc, so a group may be only a fragment of its pathway.

Boundary reactions, cytosol, leaves the system: biomass.